AGORA2 Bradyrhizobium yuanmingense CCBAU 05623: Nucleotide interconversion
Organism: Bradyrhizobium yuanmingense CCBAU 05623
44 reactions and 65 genes.

1. adenine deaminase, EC 3.5.4.2
   Adenine + H2O + H+ -> Hypoxanthine + Ammonium  (cytosol)
   Genes: IC58_RS22435
   Rhea 23691; KEGG R01244; MetaNetX MNXR95443

2. hypoxanthine dehydrogenase, EC 1.17.1.4
   H2O + Hypoxanthine + NAD+ -> H+ + NADH + Xanthine  (cytosol)
   Genes: (IC58_RS20135 or IC58_RS04365 or IC58_RS06460 or IC58_RS04955) or IC58_RS35105 or IC58_RS35110 or IC58_RS35105
   Rhea 24673; KEGG R01768; MetaNetX MNXR100747

3. Adenylate Kinase, EC 2.7.4.3
   AMP + ATP <-> 2 ADP  (cytosol)
   Genes: IC58_RS21540
   Rhea 12976; KEGG R00127; MetaNetX MNXR95450

4. adenylate kinase (Inorganic triphosphate), EC 2.7.4.3
   AMP + triphosphate(5-) <-> ADP + Diphosphate  (cytosol)
   Genes: IC58_RS21540
   MetaNetX MNXR480

5. Adenylate Cyclase, EC 4.6.1.1
   ATP -> 3,5-cyclic AMP(1-) + Diphosphate  (cytosol)
   Genes: (IC58_RS27630 or IC58_RS25970 or IC58_RS29440 or IC58_RS04120 or IC58_RS26355 or IC58_RS22585 or IC58_RS30590 or IC58_RS06365 or IC58_RS06120 or IC58_RS08170 or IC58_RS11795 or IC58_RS07710 or IC58_RS18395 or IC58_RS06680 or IC58_RS38080 or IC58_RS15445 or IC58_RS34005 or IC58_RS13850 or IC58_RS27690 or IC58_RS39845 or IC58_RS08100 or IC58_RS20785 or IC58_RS06275 or IC58_RS00655 or IC58_RS06265 or IC58_RS32335 or IC58_RS15065 or IC58_RS06240 or IC58_RS24215 or IC58_RS38090 or IC58_RS15090 or IC58_RS07815 or IC58_RS29400 or IC58_RS30940 or IC58_RS13925 or IC58_RS33970) or (IC58_RS15445 or IC58_RS34005 or IC58_RS39845 or IC58_RS27690 or IC58_RS13850 or IC58_RS07710 or IC58_RS11795 or IC58_RS18395 or IC58_RS06680 or IC58_RS38080 or IC58_RS06365 or IC58_RS08170 or IC58_RS06120 or IC58_RS29440 or IC58_RS27630 or IC58_RS25970 or IC58_RS26355 or IC58_RS04120 or IC58_RS22585 or IC58_RS30590 or IC58_RS30940 or IC58_RS33970 or IC58_RS13925 or IC58_RS38090 or IC58_RS15090 or IC58_RS29400 or IC58_RS07815 or IC58_RS00655 or IC58_RS32335 or IC58_RS15065 or IC58_RS06265 or IC58_RS24215 or IC58_RS06240 or IC58_RS20785 or IC58_RS08100 or IC58_RS06275)
   Rhea 15392; KEGG R00089; MetaNetX MNXR95444

6. Adenylosuccinate Synthase, EC 6.3.4.4
   L-aspartate + GTP + IMP -> N6-(1,2-Dicarboxyethyl)-AMP + GDP + 2 H+ + phosphate  (cytosol)
   Genes: IC58_RS20390
   Rhea 15756; KEGG R01135; MetaNetX MNXR95495

7. 3, 5-Bisphosphate Nucleotidase, EC 3.1.3.7, 3.1.3.97
   H2O + adenosine 3,5-bismonophosphate(4-) -> AMP + phosphate  (cytosol)
   Genes: IC58_RS06645
   Rhea 10043; KEGG R00188; MetaNetX MNXR96321

8. Cytidylate Kinase (CMP), EC 2.7.4.14, 2.7.4.25
   ATP + CMP <-> ADP + CDP  (cytosol)
   Genes: IC58_RS20050
   Rhea 11603; KEGG R00512; MetaNetX MNXR97047

9. Nucleoside-Diphosphate Kinase (ATP:CDP), EC 2.7.4.6
   ATP + CDP <-> ADP + CTP  (cytosol)
   Genes: IC58_RS01345
   Rhea 25240; KEGG R00570; MetaNetX MNXR101936

10. dCTP deaminase, EC 3.5.4.13
   CTP + H2O + H+ -> Ammonium + UTP  (cytosol)
   Genes: IC58_RS25850
   MetaNetX MNXR82167

11. CTP Synthase (NH3), EC 6.3.4.2
   ATP + Ammonium + UTP -> ADP + CTP + 2 H+ + phosphate  (cytosol)
   Genes: IC58_RS32175
   Rhea 16600; KEGG R00571; MetaNetX MNXR96944

12. Nucleoside-Diphosphate Kinase (ATP:UDP), EC 2.7.4.6
   ATP + UDP <-> ADP + UTP  (cytosol)
   Genes: IC58_RS01345
   Rhea 25101; KEGG R00156; MetaNetX MNXR101935

13. Ribonucleoside-Diphosphate Reductase (CDP), EC 1.17.4.1
   CDP + Reduced thioredoxin -> dCDP + H2O + Oxidized thioredoxin  (cytosol)
   Genes: IC58_RS39180
   KEGG R02024; MetaNetX MNXR104064

14. Cytidylate Kinase (dCMP), EC 2.7.4.13, 2.7.4.14, 2.7.4.25
   ATP + dCMP <-> ADP + dCDP  (cytosol)
   Genes: IC58_RS20050
   Rhea 25097; KEGG R01665; MetaNetX MNXR97053

15. Nucleoside-Diphosphate Kinase (ATP:dCDP), EC 2.7.4.6
   ATP + dCDP <-> ADP + dCTP  (cytosol)
   Genes: IC58_RS01345
   Rhea 27681; KEGG R02326; MetaNetX MNXR101939

16. dCTP deaminase, EC 3.5.4.13
   dCTP + H2O + H+ -> dUTP + Ammonium  (cytosol)
   Genes: IC58_RS25850
   Rhea 22683; KEGG R02325; MetaNetX MNXR97201

17. Nucleoside-Diphosphate Kinase (ATP:dUDP), EC 2.7.4.6
   ATP + dUDP <-> ADP + dUTP  (cytosol)
   Genes: IC58_RS01345
   Rhea 28585; KEGG R02331; MetaNetX MNXR101938

18. Deoxyguanylate Kinase (dGMP:ATP), EC 2.7.4.12, 2.7.4.13, 2.7.4.8
   ATP + dGMP <-> ADP + dGDP  (cytosol)
   Genes: IC58_RS01475 or IC58_RS16855
   Rhea 12700; KEGG R02090; MetaNetX MNXR97320

19. Nucleoside-Diphosphate Kinase (ATP:dGDP), EC 2.7.4.6
   ATP + dGDP <-> ADP + dGTP  (cytosol)
   Genes: IC58_RS01345
   Rhea 27693; KEGG R01857; MetaNetX MNXR96118

20. IMP Dehydrogenase, EC 1.1.1.205
   H2O + IMP + NAD+ -> H+ + NADH + Xanthosine 5-phosphate  (cytosol)
   Genes: IC58_RS01985 or IC58_RS15850
   Rhea 11711; KEGG R01130; MetaNetX MNXR100830

21. GMP Synthase, EC 6.3.5.2
   ATP + L-glutamine + H2O + Xanthosine 5-phosphate -> AMP + L-glutamate + GMP + 2 H+ + Diphosphate  (cytosol)
   Rhea 11683; KEGG R01231; MetaNetX MNXR100384

22. Guanylate Kinase (GMP:ATP), EC 2.7.4.8
   ATP + GMP <-> ADP + GDP  (cytosol)
   Genes: IC58_RS01475 or IC58_RS16855
   Rhea 20783; KEGG R00332; MetaNetX MNXR100144

23. guanylate kinase (GMPdATP), EC 2.7.4.8
   dATP + GMP <-> dADP + GDP  (cytosol)
   Genes: IC58_RS01475 or IC58_RS16855
   MetaNetX MNXR69139

24. Nucleoside-Diphosphate Kinase (ATP:dADP), EC 2.7.4.6
   ATP + dADP <-> ADP + dATP  (cytosol)
   Genes: IC58_RS01345
   Rhea 27677; KEGG R01137; MetaNetX MNXR101940

25. ATP:AMP Phosphotransferase Ec:2.7.4.11
   ATP + dAMP(2-) <-> ADP + dADP  (cytosol)
   Genes: IC58_RS21540
   MetaNetX MNXR68634

26. 5-Nucleotidase (GMP), EC 3.1.3.5
   GMP + H2O -> Guanosine + phosphate  (cytosol)
   Genes: IC58_RS11670
   Rhea 27717; KEGG R01227; MetaNetX MNXR100381

27. 5-Nucleotidase (XMP), EC 3.1.3.5
   H2O + Xanthosine 5-phosphate -> phosphate + xanthosine  (cytosol)
   Genes: IC58_RS11670
   Rhea 28533; KEGG R02719; MetaNetX MNXR102029

28. Nucleoside-Diphosphate Kinase (ATP:GDP), EC 2.7.4.6
   ATP + GDP <-> ADP + GTP  (cytosol)
   Genes: IC58_RS01345
   Rhea 27689; KEGG R00330; MetaNetX MNXR96119

29. 5-Nucleotidase (dAMP), EC 3.1.3.5, 3.1.3.89
   dAMP(2-) + H2O -> 2-deoxyadenosine + phosphate  (cytosol)
   Genes: IC58_RS11670
   Rhea 29374; KEGG R02088; MetaNetX MNXR102036

30. 5-Nucleotidase (AMP), EC 3.1.3.5
   AMP + H2O -> Adenosine + phosphate  (cytosol)
   Genes: IC58_RS11670
   Rhea 29378; KEGG R00183; MetaNetX MNXR102037

31. Adenosine Kinase, EC 2.7.1.20, 2.7.1.74
   Adenosine + ATP -> ADP + AMP + H+  (cytosol)
   Rhea 20827; KEGG R00185; MetaNetX MNXR95456

32. 5-Nucleotidase (dGMP), EC 3.1.3.5, 3.1.3.89
   dGMP + H2O -> Deoxyguanosine + phosphate  (cytosol)
   Genes: IC58_RS11670
   Rhea 29382; KEGG R01968; MetaNetX MNXR102038

33. guanosine-3,5-bis(diphosphate) 3-diphosphatase, EC 3.1.7.2
   H2O + Guanosine 3,5-bis(diphosphate) -> GDP + Diphosphate  (cytosol)
   Genes: IC58_RS15170
   MetaNetX MNXR69771

34. Ribonucleoside-Diphosphate Reductase (ADP), EC 1.17.4.1
   ADP + Reduced thioredoxin -> dADP + H2O + Oxidized thioredoxin  (cytosol)
   Genes: IC58_RS39180
   KEGG R02017; MetaNetX MNXR104060

35. Ribonucleoside-Diphosphate Reductase (GDP), EC 1.17.4.1
   GDP + Reduced thioredoxin -> dGDP + H2O + Oxidized thioredoxin  (cytosol)
   Genes: IC58_RS39180
   KEGG R02019; MetaNetX MNXR104062

36. Ribonucleoside-Diphosphate Reductase (UDP), EC 1.17.4.1
   Reduced thioredoxin + UDP -> dUDP + H2O + Oxidized thioredoxin  (cytosol)
   Genes: IC58_RS39180
   KEGG R02018; MetaNetX MNXR104066

37. Sulfate Adenylyltransferase, EC 2.7.7.4
   ATP + H+ + sulfate -> 5-adenylyl sulfate(2-) + Diphosphate  (cytosol)
   Genes: (IC58_RS08720 or IC58_RS13965 or IC58_RS37025) or (IC58_RS13970 or IC58_RS08710)
   KEGG R00529; MetaNetX MNXR104240

38. Adenylyl-Sulfate Kinase, EC 2.7.1.25
   5-adenylyl sulfate(2-) + ATP -> ADP + H+ + Phosphoadenosine phosphosulfate  (cytosol)
   Genes: IC58_RS08710 or IC58_RS13970
   Rhea 24155; KEGG R00509; MetaNetX MNXR95159

39. Thymidylate Synthase, EC 2.1.1.45
   dUMP + 5,10-Methylenetetrahydrofolate -> 7,8-Dihydrofolate + dTMP  (cytosol)
   Genes: IC58_RS09925
   KEGG R02101; MetaNetX MNXR104889

40. DTMP Kinase, EC 2.7.4.12, 2.7.4.13, 2.7.4.9
   ATP + dTMP -> ADP + dTDP  (cytosol)
   Genes: IC58_RS16285 or IC58_RS06810
   Rhea 13520; KEGG R02094; MetaNetX MNXR97804

41. Nucleoside-Diphosphate Kinase (ATP:dTDP), EC 2.7.4.6
   ATP + dTDP <-> ADP + dTTP  (cytosol)
   Genes: IC58_RS01345
   Rhea 27685; KEGG R02093; MetaNetX MNXR101937

42. UMP Kinase, EC 2.7.4.14, 2.7.4.22, 2.7.4.4
   ATP + UMP <-> ADP + UDP  (cytosol)
   KEGG R00158; MetaNetX MNXR105118

43. ITPcytidine 5-phosphotransferase, EC 2.7.4.14
   Cytidine + ITP(3-) -> CMP + H+ + IDP(3-)  (cytosol)
   Genes: IC58_RS20050
   MetaNetX MNXR73711

44. Nucleoside-Diphosphate Kinase (ATP:IDP), EC 2.7.4.6
   ATP + IDP(3-) <-> ADP + ITP(3-)  (cytosol)
   Genes: IC58_RS01345
   Rhea 30350; KEGG R00722; MetaNetX MNXR101941